One subsystem of BiGGr 562_52661, a genome-scale metabolic model of Escherichia coli (genome 562.52661): 365 reactions and 268 genes (part 3 of 3).
The model file names no subsystems; reactions are grouped by the subsystem or pathway that their identifiers have in BiGG, VMH, KEGG or MetaCyc, so a group may be only a fragment of its pathway.

reaction | equation | compartment | EC | gene rule | PMID
propanal transport via channel (periplasm) | propanal [cytosol] <-> propanal [periplasm] | several | - | - | -
D-Glucosamine 6-phosphate transport via phosphate antiport (periplasm) | alpha-D-glucosamine 6-phosphate(1-) [periplasm] + 2 phosphate [cytosol] -> alpha-D-glucosamine 6-phosphate(1-) [cytosol] + 2 phosphate [periplasm] | several | - | MCKCALFO_03682 | -
Phosphatidylethanolamine transport via ABC system (n-C14:1, periplasm) | Phosphatidylethanolamine (ditetradec-7-enoyl, n-C14:1) [cytosol] + ATP(4-) [cytosol] + H2O [cytosol] -> Phosphatidylethanolamine (ditetradec-7-enoyl, n-C14:1) [periplasm] + ADP(3-) [cytosol] + hydron [cytosol] + phosphate [cytosol] | several | - | MCKCALFO_01793 | -
phosphatidylethanolamine transport via ABC system (n-C16:0, periplasm) | ATP(4-) [cytosol] + H2O [cytosol] + 1,2-dihexadecanoyl-sn-glycero-3-phosphoethanolamine zwitterion [cytosol] -> ADP(3-) [cytosol] + hydron [cytosol] + 1,2-dihexadecanoyl-sn-glycero-3-phosphoethanolamine zwitterion [periplasm] + phosphate [cytosol] | several | - | MCKCALFO_01793 | -
Phosphatidylethanolamine transport via ABC system (n-C16:1, periplasm) | Phosphatidylethanolamine (dihexadec-9enoyl, n-C16:1) [cytosol] + ATP(4-) [cytosol] + H2O [cytosol] -> Phosphatidylethanolamine (dihexadec-9enoyl, n-C16:1) [periplasm] + ADP(3-) [cytosol] + hydron [cytosol] + phosphate [cytosol] | several | - | MCKCALFO_01793 | -
Phosphatidylglycerol transport via ABC system (n-C14:0, periplasm) | Phosphatidylglycerol (ditetradecanoyl, n-C14:0) [cytosol] + ATP(4-) [cytosol] + H2O [cytosol] -> Phosphatidylglycerol (ditetradecanoyl, n-C14:0) [periplasm] + ADP(3-) [cytosol] + hydron [cytosol] + phosphate [cytosol] | several | - | MCKCALFO_01793 | -
Phosphatidylglycerol transport via ABC system (n-C14:1, periplasm) | Phosphatidylglycerol (ditetradec-7-enoyl, n-C14:1) [cytosol] + ATP(4-) [cytosol] + H2O [cytosol] -> Phosphatidylglycerol (ditetradec-7-enoyl, n-C14:1) [periplasm] + ADP(3-) [cytosol] + hydron [cytosol] + phosphate [cytosol] | several | - | MCKCALFO_01793 | -
1,2 diacylglycerol transport via flipping (periplasm to cytoplasm, n-C14:0) | 1,2 ditetradecanoylglycerol [periplasm] -> 1,2 ditetradecanoylglycerol [cytosol] | several | - | - | -
Phosphatidylglycerol transport via ABC system (n-C18:0, periplasm) | Phosphatidylglycerol (dioctadecanoyl, n-C18:0) [cytosol] + ATP(4-) [cytosol] + H2O [cytosol] -> Phosphatidylglycerol (dioctadecanoyl, n-C18:0) [periplasm] + ADP(3-) [cytosol] + hydron [cytosol] + phosphate [cytosol] | several | - | MCKCALFO_01793 | -
1,2 diacylglycerol transport via flipping (periplasm to cytoplasm, n-C16:0) | 1,2-dipalmitoyl-sn-glycerol [periplasm] -> 1,2-dipalmitoyl-sn-glycerol [cytosol] | several | - | - | -
Phosphatidylglycerol transport via ABC system (n-C18:1, periplasm) | Phosphatidylglycerol (dioctadec-11-enoyl, n-C18:1) [cytosol] + ATP(4-) [cytosol] + H2O [cytosol] -> Phosphatidylglycerol (dioctadec-11-enoyl, n-C18:1) [periplasm] + ADP(3-) [cytosol] + hydron [cytosol] + phosphate [cytosol] | several | - | MCKCALFO_01793 | -
Phosphatidylglycerophosphate transport via ABC system (n-C14:1, periplasm) | Phosphatidylglycerophosphate (ditetradec-7-enoyl, n-C14:1) [cytosol] + ATP(4-) [cytosol] + H2O [cytosol] -> Phosphatidylglycerophosphate (ditetradec-7-enoyl, n-C14:1) [periplasm] + ADP(3-) [cytosol] + hydron [cytosol] + phosphate [cytosol] | several | - | MCKCALFO_01793 | -
Phosphatidylglycerophosphate transport via ABC system (n-C16:0, periplasm) | Phosphatidylglycerophosphate (dihexadecanoyl, n-C16:0) [cytosol] + ATP(4-) [cytosol] + H2O [cytosol] -> Phosphatidylglycerophosphate (dihexadecanoyl, n-C16:0) [periplasm] + ADP(3-) [cytosol] + hydron [cytosol] + phosphate [cytosol] | several | - | MCKCALFO_01793 | -
1,2 diacylglycerol transport via flipping (periplasm to cytoplasm, n-C18:0) | 1,2-dioctadecanoyl-sn-glycerol [periplasm] -> 1,2-dioctadecanoyl-sn-glycerol [cytosol] | several | - | - | -
Phosphatidylglycerophosphate transport via ABC system (n-C18:0, periplasm) | Phosphatidylglycerophosphate (dioctadecanoyl, n-C18:0) [cytosol] + ATP(4-) [cytosol] + H2O [cytosol] -> Phosphatidylglycerophosphate (dioctadecanoyl, n-C18:0) [periplasm] + ADP(3-) [cytosol] + hydron [cytosol] + phosphate [cytosol] | several | - | MCKCALFO_01793 | -
phosphatidate transport via ABC system (n-C14:0, periplasm) | ATP(4-) [cytosol] + H2O [cytosol] + 1,2-dimyrsitoylphosphatidate(2-) [cytosol] -> ADP(3-) [cytosol] + hydron [cytosol] + 1,2-dimyrsitoylphosphatidate(2-) [periplasm] + phosphate [cytosol] | several | - | MCKCALFO_01793 | -
1,2 diacylglycerol transport via flipping (periplasm to cytoplasm, n-C12:0) | 1,2-dilauroyl-sn-glycerol [periplasm] -> 1,2-dilauroyl-sn-glycerol [cytosol] | several | - | - | -
Phosphatidylglycerol transport via ABC system (n-C12:0, periplasm) | Phosphatidylglycerol (didodecanoyl, n-C12:0) [cytosol] + ATP(4-) [cytosol] + H2O [cytosol] -> Phosphatidylglycerol (didodecanoyl, n-C12:0) [periplasm] + ADP(3-) [cytosol] + hydron [cytosol] + phosphate [cytosol] | several | - | MCKCALFO_01793 | -
Phosphatidylethanolamine transport via ABC system (n-C14:0, periplasm) | Phosphatidylethanolamine (ditetradecanoyl, n-C14:0) [cytosol] + ATP(4-) [cytosol] + H2O [cytosol] -> Phosphatidylethanolamine (ditetradecanoyl, n-C14:0) [periplasm] + ADP(3-) [cytosol] + hydron [cytosol] + phosphate [cytosol] | several | - | MCKCALFO_01793 | -
2-Acyl-sn-glycero-3-phosphoethanolamine (n-C14:0) transporter via facilitated diffusion (periplasm) | PE(0:0/14:0) [periplasm] -> PE(0:0/14:0) [cytosol] | several | - | MCKCALFO_04619 | -
2-Acyl-sn-glycero-3-phosphoethanolamine (n-C16:0) transporter via facilitated diffusion (periplasm) | 2-hexadecanoyl-sn-glycero-3-phosphoethanolamine zwitterion [periplasm] -> 2-hexadecanoyl-sn-glycero-3-phosphoethanolamine zwitterion [cytosol] | several | - | MCKCALFO_04619 | -
2-Acyl-sn-glycero-3-phosphoethanolamine (n-C18:0) transporter via facilitated diffusion (periplasm) | 2-octadecanoyl-sn-glycero-3-phosphoethanolamine [periplasm] -> 2-octadecanoyl-sn-glycero-3-phosphoethanolamine [cytosol] | several | - | MCKCALFO_04619 | -
2-Acyl-sn-glycero-3-phosphoethanolamine (n-C14:1) transporter via facilitated diffusion (periplasm) | 2-Acyl-sn-glycero-3-phosphoethanolamine (n-C14:1) [periplasm] -> 2-Acyl-sn-glycero-3-phosphoethanolamine (n-C14:1) [cytosol] | several | - | MCKCALFO_04619 | -
2-Acyl-sn-glycero-3-phosphoethanolamine (n-C16:1) transporter via facilitated diffusion (periplasm) | 2-Acyl-sn-glycero-3-phosphoethanolamine (n-C16:1) [periplasm] -> 2-Acyl-sn-glycero-3-phosphoethanolamine (n-C16:1) [cytosol] | several | - | MCKCALFO_04619 | -
2-Acyl-sn-glycero-3-phosphatidate (n-C16:1) transporter via facilitated diffusion (periplasm) | 2-hexadec-9-enoyl-sn-glycerol 3-phosphate [periplasm] -> 2-hexadec-9-enoyl-sn-glycerol 3-phosphate [cytosol] | several | - | MCKCALFO_04619 | -
2-Acyl-sn-glycero-3-phosphatidate (n-C18:1) transporter via facilitated diffusion (periplasm) | 2-octadec-11-enoyl-sn-glycerol 3-phosphate [periplasm] -> 2-octadec-11-enoyl-sn-glycerol 3-phosphate [cytosol] | several | - | MCKCALFO_04619 | -
2-Acyl-sn-glycero-3-phosphoglycerol (n-C12:0) transporter via facilitated diffusion (periplasm) | 2-Acyl-sn-glycero-3-phosphoglycerol (n-C12:0) [periplasm] -> 2-Acyl-sn-glycero-3-phosphoglycerol (n-C12:0) [cytosol] | several | - | MCKCALFO_04619 | -
Phosphatidate transport via ABC system (n-C14:1, periplasm) | 1,2-ditetradec-7-enoyl-sn-glycerol 3-phosphate [cytosol] + ATP(4-) [cytosol] + H2O [cytosol] -> 1,2-ditetradec-7-enoyl-sn-glycerol 3-phosphate [periplasm] + ADP(3-) [cytosol] + hydron [cytosol] + phosphate [cytosol] | several | - | MCKCALFO_01793 | -
Phosphatidate transport via ABC system (n-C16:1, periplasm) | 1,2-dihexadec-9-enoyl-sn-glycerol 3-phosphate [cytosol] + ATP(4-) [cytosol] + H2O [cytosol] -> 1,2-dihexadec-9-enoyl-sn-glycerol 3-phosphate [periplasm] + ADP(3-) [cytosol] + hydron [cytosol] + phosphate [cytosol] | several | - | MCKCALFO_01793 | -
Phosphatidate transport via ABC system (n-C18:0, periplasm) | 1,2-dioctadecanoyl-sn-glycerol 3-phosphate [cytosol] + ATP(4-) [cytosol] + H2O [cytosol] -> 1,2-dioctadecanoyl-sn-glycerol 3-phosphate [periplasm] + ADP(3-) [cytosol] + hydron [cytosol] + phosphate [cytosol] | several | - | MCKCALFO_01793 | -
Phosphatidylethanolamine transport via ABC system (n-C12:0, periplasm) | Phosphatidylethanolamine (didodecanoyl, n-C12:0) [cytosol] + ATP(4-) [cytosol] + H2O [cytosol] -> Phosphatidylethanolamine (didodecanoyl, n-C12:0) [periplasm] + ADP(3-) [cytosol] + hydron [cytosol] + phosphate [cytosol] | several | - | MCKCALFO_01793 | -
phosphatidylethanolamine transport via ABC system (n-C18:0, periplasm) | ATP(4-) [cytosol] + H2O [cytosol] + 1,2-distearoylphosphatidylethanolamine zwitterion [cytosol] -> ADP(3-) [cytosol] + hydron [cytosol] + 1,2-distearoylphosphatidylethanolamine zwitterion [periplasm] + phosphate [cytosol] | several | - | MCKCALFO_01793 | -
Thiol:disulfide reductase (DsbC) | Protein disulfide isomerase II (oxidized) [periplasm] + Fused thiol:disulfide interchange protein (reduced) [cytosol] -> Protein disulfide isomerase II (reduced) [periplasm] + Fused thiol:disulfide interchange protein (oxidized) [cytosol] | several | - | MCKCALFO_04579 and MCKCALFO_03161 | -
L-Cysteinylglycine (Cys-Gly) transport via ABC system (periplasm) | ATP(4-) [cytosol] + L-cysteinylglycine zwitterion [periplasm] + H2O [cytosol] -> ADP(3-) [cytosol] + L-cysteinylglycine zwitterion [cytosol] + hydron [cytosol] + phosphate [cytosol] | several | - | MCKCALFO_03814 and MCKCALFO_03816 and MCKCALFO_03815 and MCKCALFO_03818 and MCKCALFO_03817 | -
2-Acyl-sn-glycero-3-phosphoethanolamine (n-C18:1) transporter via facilitated diffusion (periplasm) | 2-Acyl-sn-glycero-3-phosphoethanolamine (n-C18:1) [periplasm] -> 2-Acyl-sn-glycero-3-phosphoethanolamine (n-C18:1) [cytosol] | several | - | MCKCALFO_04619 | -
2-Acyl-sn-glycero-3-phosphatidate (n-C14:0) transporter via facilitated diffusion (periplasm) | 2-tetradecanoyl-sn-glycerol 3-phosphate [periplasm] -> 2-tetradecanoyl-sn-glycerol 3-phosphate [cytosol] | several | - | MCKCALFO_04619 | -
2-Acyl-sn-glycero-3-phosphatidate (n-C16:0) transporter via facilitated diffusion (periplasm) | 2-hexadecanoyl-sn-glycerol 3-phosphate [periplasm] -> 2-hexadecanoyl-sn-glycerol 3-phosphate [cytosol] | several | - | MCKCALFO_04619 | -
2-Acyl-sn-glycero-3-phosphatidate (n-C18:0) transporter via facilitated diffusion (periplasm) | 2-octadecanoyl-sn-glycerol 3-phosphate [periplasm] -> 2-octadecanoyl-sn-glycerol 3-phosphate [cytosol] | several | - | MCKCALFO_04619 | -
2-Acyl-sn-glycero-3-phosphatidate (n-C14:1) transporter via facilitated diffusion (periplasm) | 2-tetradec-7-enoyl-sn-glycerol 3-phosphate [periplasm] -> 2-tetradec-7-enoyl-sn-glycerol 3-phosphate [cytosol] | several | - | MCKCALFO_04619 | -
Phosphatidylethanolamine transport via ABC system (n-C18:1, periplasm) | Phosphatidylethanolamine (dioctadec-11-enoyl, n-C18:1) [cytosol] + ATP(4-) [cytosol] + H2O [cytosol] -> Phosphatidylethanolamine (dioctadec-11-enoyl, n-C18:1) [periplasm] + ADP(3-) [cytosol] + hydron [cytosol] + phosphate [cytosol] | several | - | MCKCALFO_01793 | -
1,2 diacylglycerol transport via flipping (periplasm to cytoplasm, n-C16:1) | 1,2-di-palmitoleoyl-2-sn-glycerol [periplasm] -> 1,2-di-palmitoleoyl-2-sn-glycerol [cytosol] | several | - | - | -
1,2 diacylglycerol transport via flipping (periplasm to cytoplasm, n-C18:1) | 1,2-di-[(11Z)-octadecenoyl]glycerol [periplasm] -> 1,2-di-[(11Z)-octadecenoyl]glycerol [cytosol] | several | - | - | -
Thiol:disulfide reductase (DsbG) | Fused thiol:disulfide interchange protein (reduced) [cytosol] + Periplasmic disulfide isomerase/thiol-disulphide oxidase (oxidized) [periplasm] -> Fused thiol:disulfide interchange protein (oxidized) [cytosol] + Periplasmic disulfide isomerase/thiol-disulphide oxidase (reduced) [periplasm] | several | - | MCKCALFO_02247 and MCKCALFO_03161 | -
Na+/Propionate symporter (periplasm) | sodium(1+) [periplasm] + propionate [periplasm] -> sodium(1+) [cytosol] + propionate [cytosol] | several | - | MCKCALFO_01708 | -
D-xylonate reversible tranposrt (periplasm) | D-xylonate [periplasm] <-> D-xylonate [cytosol] | several | - | - | -
2-Deoxy-D-glucose transport via PEP:Pyr PTS (periplasm) | 2-deoxy-D-glucopyranose [periplasm] + phosphonatoenolpyruvate [cytosol] -> 2-deoxy-D-glucopyranose 6-phosphate(2-) [cytosol] + pyruvate [cytosol] | several | - | MCKCALFO_00153 and MCKCALFO_00896 and MCKCALFO_00894 and MCKCALFO_00152 and MCKCALFO_00895 | -
arbutin transport via PEP:Pyr PTS (periplasm) | hydroquinone O-beta-D-glucopyranoside [periplasm] + phosphonatoenolpyruvate [cytosol] -> arbutin 6-phosphate(2-) [cytosol] + pyruvate [cytosol] | several | - | MCKCALFO_03631 and MCKCALFO_00152 and MCKCALFO_00153 | -
pyridoxal import | pyridoxal [periplasm] -> pyridoxal [cytosol] | several | - | - | -
pyridoxine import | pyridoxine [periplasm] -> pyridoxine [cytosol] | several | - | - | -
pyridoxamine import | pyridoxaminium(1+) [periplasm] -> pyridoxaminium(1+) [cytosol] | several | - | - | -
chitobiose transport via PEP:Pyr PTS (periplasm) | N,N'-diacetylchitobiose [periplasm] + phosphonatoenolpyruvate [cytosol] -> diacetylchitobiose-6'-phosphate(2-) [cytosol] + pyruvate [cytosol] | several | - | (MCKCALFO_00969 and MCKCALFO_00970 and MCKCALFO_00971) and MCKCALFO_00153 and MCKCALFO_00152 | -
F- efflux transport | fluoride [cytosol] -> fluoride [periplasm] | several | - | MCKCALFO_02229 | -
Quinate transport (periplasm) | (-)-quinic acid [periplasm] <-> (-)-quinic acid [cytosol] | several | - | - | -
sn-Glycerol 2-phosphate transport via ABC system (periplasm) | ATP(4-) [cytosol] + glycerol 2-phosphate(2-) [periplasm] + H2O [cytosol] -> ADP(3-) [cytosol] + glycerol 2-phosphate(2-) [cytosol] + hydron [cytosol] + phosphate [cytosol] | several | - | MCKCALFO_03923 and MCKCALFO_03920 and MCKCALFO_03922 and MCKCALFO_03921 | -
cystine efflux transport | L-cystine [cytosol] -> L-cystine [periplasm] | several | - | MCKCALFO_03394 | -
FAD transporter, periplasm | FAD [cytosol] -> FAD [periplasm] | several | - | MCKCALFO_00660 | -
Transport of poly-?-1,6-N-acetyl-D-glucosamine (poly-?-1,6-N-acetyl-D-glucosamine synthase) | Poly-?-1,6-N-acetyl-D-glucosamine [cytosol] -> Poly-?-1,6-N-acetyl-D-glucosamine [periplasm] | several | - | MCKCALFO_01703 and MCKCALFO_01702 | -
pseudouridine transport via permease | pseudouridine [periplasm] -> pseudouridine [cytosol] | several | - | MCKCALFO_00454 | -
Methane Transport(periplasm) | methane [cytosol] -> methane [periplasm] | several | - | - | -
FMN transporter, periplasm | FMN [cytosol] -> FMN [periplasm] | several | - | MCKCALFO_00660 | -
copper transport out via permease (no H+) | copper(1+) [cytosol] -> copper(1+) [periplasm] | several | - | MCKCALFO_04075 or MCKCALFO_02370 or MCKCALFO_01259 or MCKCALFO_02289 or MCKCALFO_03137 or MCKCALFO_04551 or MCKCALFO_02045 | -
CO2 transporter via diffusion (periplasm) | CO2 [periplasm] <-> CO2 [cytosol] | several | - | none (spontaneous) | -
acetaldehyde reversible transport (periplasm) | acetaldehyde [periplasm] <-> acetaldehyde [cytosol] | several | - | none (spontaneous) | -
formaldehyde transport via diffusion (periplasm) | formaldehyde [periplasm] <-> formaldehyde [cytosol] | several | - | none (spontaneous) | -
h2s transport (periplasm) | hydrogen sulfide [cytosol] -> hydrogen sulfide [periplasm] | several | - | none (spontaneous) | -
hydrogen transport diffusion (periplasm) | dihydrogen [periplasm] <-> dihydrogen [cytosol] | several | - | none (spontaneous) | -
Methanol reversible transport via diffusion (periplasm) | methanol [periplasm] <-> methanol [cytosol] | several | - | none (spontaneous) | -
ethanol reversible transport via diffusion (periplasm) | ethanol [periplasm] <-> ethanol [cytosol] | several | - | none (spontaneous) | -
Dimethyl sulfoxide transport via diffusion (periplasm) | dimethyl sulfoxide [periplasm] <-> dimethyl sulfoxide [cytosol] | several | - | none (spontaneous) | -
Galactitol transport via PEP:Pyr PTS (periplasm) | galactitol [periplasm] + phosphonatoenolpyruvate [cytosol] -> galactitol 1-phosphate(2-) [cytosol] + pyruvate [cytosol] | several | - | GAP | -
arsenite efflux via ATP hydrolysis (periplasm) | arsenite(3-) [cytosol] + ATP(4-) [cytosol] + H2O [cytosol] -> ADP(3-) [cytosol] + arsenite(3-) [periplasm] + hydron [cytosol] + phosphate [cytosol] | several | 3.6.3.16 | GAP | -
Na+/ 2,3-Dioxo-L-gulonate symport (periplasm) | 2,3-diketogulonate [periplasm] + sodium(1+) [periplasm] -> 2,3-diketogulonate [cytosol] + sodium(1+) [cytosol] | several | - | GAP | -
2,3-dihydroxypropane 1-sulfonate transporter | 3-sulfopropanediol(1-) [cytosol] -> 3-sulfopropanediol(1-) [periplasm] | several | - | GAP | -
sulfoquinovose transporter | 6-sulfo-alpha-D-quinovose(1-) [periplasm] -> 6-sulfo-alpha-D-quinovose(1-) [cytosol] | several | - | GAP | -
methylpshophonic acid abc transporter | ATP(4-) [cytosol] + H2O [cytosol] + methylphosphonate(1-) [periplasm] -> ADP(3-) [cytosol] + hydron [cytosol] + methylphosphonate(1-) [cytosol] + phosphate [cytosol] | several | - | GAP | -
L-valine transport via ABC system (periplasm) | ATP(4-) [cytosol] + H2O [cytosol] + L-valine zwitterion [periplasm] -> ADP(3-) [cytosol] + hydron [cytosol] + phosphate [cytosol] + L-valine zwitterion [cytosol] | several | - | MCKCALFO_03916 and MCKCALFO_03917 and MCKCALFO_03911 and MCKCALFO_03918 and MCKCALFO_03919 | -
L-valine transport out via proton antiport (periplasm) | hydron [periplasm] + L-valine zwitterion [cytosol] -> hydron [cytosol] + L-valine zwitterion [periplasm] | several | - | (MCKCALFO_04809 and MCKCALFO_04810) or MCKCALFO_03156 | -
L-valine reversible transport via proton symport (periplasm) | hydron [periplasm] + L-valine zwitterion [periplasm] -> hydron [cytosol] + L-valine zwitterion [cytosol] | several | - | MCKCALFO_02433 | -
L-alanine transport via ABC system (periplasm) | L-alanine [periplasm] + ATP(4-) [cytosol] + H2O [cytosol] -> ADP(3-) [cytosol] + L-alanine [cytosol] + hydron [cytosol] + phosphate [cytosol] | several | - | MCKCALFO_03919 and MCKCALFO_03917 and MCKCALFO_03918 and MCKCALFO_03911 and MCKCALFO_03916 | -
L-alanine export via facilited diffusion | L-alanine [cytosol] -> L-alanine [periplasm] | several | - | MCKCALFO_04821 | -
L-alanine transport in via sodium symport (periplasm) | L-alanine [periplasm] + sodium(1+) [periplasm] -> L-alanine [cytosol] + sodium(1+) [cytosol] | several | - | MCKCALFO_02834 | -
L-alanine transport in via proton symport (periplasm) | L-alanine [periplasm] + hydron [periplasm] -> L-alanine [cytosol] + hydron [cytosol] | several | - | MCKCALFO_03080 or MCKCALFO_03167 | -
L-cysteine uptake via ABC system (periplasm) | ATP(4-) [cytosol] + L-cysteine zwitterion [periplasm] + H2O [cytosol] -> ADP(3-) [cytosol] + L-cysteine zwitterion [cytosol] + hydron [cytosol] + phosphate [cytosol] | several | 3.6.3.21 | MCKCALFO_00738 and MCKCALFO_00736 and MCKCALFO_00739 | -
L-cysteine export via ABC system (cytoplasm to periplasm) | ATP(4-) [cytosol] + L-cysteine zwitterion [cytosol] + H2O [cytosol] -> ADP(3-) [cytosol] + L-cysteine zwitterion [periplasm] + hydron [cytosol] + phosphate [cytosol] | several | 3.6.3.21 | MCKCALFO_01967 and MCKCALFO_01968 | -
L-cysteine export via facilitated transport | L-cysteine zwitterion [cytosol] -> L-cysteine zwitterion [periplasm] | several | - | MCKCALFO_00014 or MCKCALFO_01140 | -
L-leucine transport via ABC system (periplasm) | ATP(4-) [cytosol] + H2O [cytosol] + L-leucine zwitterion [periplasm] -> ADP(3-) [cytosol] + hydron [cytosol] + L-leucine zwitterion [cytosol] + phosphate [cytosol] | several | - | (MCKCALFO_03918 and MCKCALFO_03911 and MCKCALFO_03916 and MCKCALFO_03919 and MCKCALFO_03917) or (MCKCALFO_03915 and MCKCALFO_03917 and MCKCALFO_03918 and MCKCALFO_03916 and MCKCALFO_03919) | -
L-leucine transport out via proton antiport (periplasm) | hydron [periplasm] + L-leucine zwitterion [cytosol] -> hydron [cytosol] + L-leucine zwitterion [periplasm] | several | - | MCKCALFO_00910 or MCKCALFO_03156 | -
L-leucine reversible transport via proton symport (periplasm) | hydron [periplasm] + L-leucine zwitterion [periplasm] -> hydron [cytosol] + L-leucine zwitterion [cytosol] | several | - | MCKCALFO_02433 | -
L-methionine transport via ABC system (periplasm) | ATP(4-) [cytosol] + H2O [cytosol] + L-methionine [periplasm] -> ADP(3-) [cytosol] + hydron [cytosol] + L-methionine [cytosol] + phosphate [cytosol] | several | - | MCKCALFO_02630 and MCKCALFO_02631 and MCKCALFO_02629 | -
L-methionine tranport out via proton antiport (periplasm) | hydron [periplasm] + L-methionine [cytosol] -> hydron [cytosol] + L-methionine [periplasm] | several | - | MCKCALFO_00910 or MCKCALFO_03156 | -
L-serine via sodium symport (periplasm) | sodium(1+) [periplasm] + L-serine [periplasm] -> sodium(1+) [cytosol] + L-serine [cytosol] | several | - | MCKCALFO_04264 | -
L-serine export via facilitated transport | L-serine [cytosol] -> L-serine [periplasm] | several | - | MCKCALFO_01140 | -
L-serine reversible transport via proton symport (periplasm) | hydron [periplasm] + L-serine [periplasm] -> hydron [cytosol] + L-serine [cytosol] | several | - | MCKCALFO_04693 or MCKCALFO_04240 | -
L-isoleucine transport via ABC system (periplasm) | ATP(4-) [cytosol] + H2O [cytosol] + L-isoleucine zwitterion [periplasm] -> ADP(3-) [cytosol] + hydron [cytosol] + L-isoleucine zwitterion [cytosol] + phosphate [cytosol] | several | - | MCKCALFO_03917 and MCKCALFO_03918 and MCKCALFO_03911 and MCKCALFO_03916 and MCKCALFO_03919 | -
L-isoleucine transport out via proton antiport (periplasm) | hydron [periplasm] + L-isoleucine zwitterion [cytosol] -> hydron [cytosol] + L-isoleucine zwitterion [periplasm] | several | - | MCKCALFO_03156 | -
L-isoleucine reversible transport via proton symport (periplasm) | hydron [periplasm] + L-isoleucine zwitterion [periplasm] -> hydron [cytosol] + L-isoleucine zwitterion [cytosol] | several | - | MCKCALFO_02433 | -
spermidine transport via ABC system (periplasm) | ATP(4-) [cytosol] + H2O [cytosol] + spermidine(3+) [periplasm] -> ADP(3-) [cytosol] + hydron [cytosol] + phosphate [cytosol] + spermidine(3+) [cytosol] | several | 3.6.3.31 | (MCKCALFO_01608 and MCKCALFO_01606 and MCKCALFO_01607 and MCKCALFO_01605) or (MCKCALFO_01204 and MCKCALFO_01205 and MCKCALFO_01206 and MCKCALFO_01207) | -
spermidine transport out via proton antiport (periplasm) | hydron [periplasm] + spermidine(3+) [cytosol] -> hydron [cytosol] + spermidine(3+) [periplasm] | several | - | MCKCALFO_01109 and MCKCALFO_01110 | -
Reduced glutathione via ABC system (periplasm) | ATP(4-) [cytosol] + glutathionate(1-) [periplasm] + H2O [cytosol] -> ADP(3-) [cytosol] + glutathionate(1-) [cytosol] + hydron [cytosol] + phosphate [cytosol] | several | - | MCKCALFO_02023 and MCKCALFO_02024 and MCKCALFO_02025 and MCKCALFO_02022 | -
glutathione export via ABC system (cytoplasm to periplasm) | ATP(4-) [cytosol] + glutathionate(1-) [cytosol] + H2O [cytosol] -> ADP(3-) [cytosol] + glutathionate(1-) [periplasm] + hydron [cytosol] + phosphate [cytosol] | several | - | MCKCALFO_01968 and MCKCALFO_01967 | -
glycine transport in via sodium symport (periplasm) | glycine [periplasm] + sodium(1+) [periplasm] -> glycine [cytosol] + sodium(1+) [cytosol] | several | - | MCKCALFO_02834 | -
glycine transport via facillitated diffusion | glycine [cytosol] <-> glycine [periplasm] | several | - | MCKCALFO_03412 | -
glycine transport in via proton symport (periplasm) | glycine [periplasm] + hydron [periplasm] -> glycine [cytosol] + hydron [cytosol] | several | - | MCKCALFO_03080 | -
beta-alanine transport in via proton symport (periplasm) | beta-alanine [periplasm] + hydron [periplasm] -> beta-alanine [cytosol] + hydron [cytosol] | several | - | MCKCALFO_03080 | -
D-alanine transport in via proton symport (periplasm) | D-alanine [periplasm] + hydron [periplasm] -> D-alanine [cytosol] + hydron [cytosol] | several | - | MCKCALFO_03080 | -
L-galactonate transport via proton symport (periplasm) | L-galactonate [periplasm] + hydron [periplasm] -> L-galactonate [cytosol] + hydron [cytosol] | several | - | MCKCALFO_02888 | -
thymine transport out via proton antiport (periplasm) | hydron [periplasm] + thymine [cytosol] -> hydron [cytosol] + thymine [periplasm] | several | - | - | -
ethanolamine transport in via proton symport | ethanolaminium(1+) [periplasm] + hydron [periplasm] -> ethanolaminium(1+) [cytosol] + hydron [cytosol] | several | - | - | -
L-alanyl-L-glutamate transport in via proton symport (periplasm) | L-alanyl-L-glutamate(1-) [periplasm] + hydron [periplasm] -> L-alanyl-L-glutamate(1-) [cytosol] + hydron [cytosol] | several | - | MCKCALFO_01071 or MCKCALFO_03873 or MCKCALFO_03167 or MCKCALFO_02151 | -
L-alanyl-D-glutamate transport in via proton symport (periplasm) | L-alanyl-D-glutamate(1-) [periplasm] + hydron [periplasm] -> L-alanyl-D-glutamate(1-) [cytosol] + hydron [cytosol] | several | - | MCKCALFO_02151 or MCKCALFO_01071 or MCKCALFO_03873 or MCKCALFO_03167 | -
Biotin transport via proton symport (periplasm) | biotinate [periplasm] + hydron [periplasm] -> biotinate [cytosol] + hydron [cytosol] | several | - | - | -
D-tartrate transport via proton symport (3 H) (periplasm) | 3 hydron [periplasm] + D-tartrate(2-) [periplasm] -> 3 hydron [cytosol] + D-tartrate(2-) [cytosol] | several | - | MCKCALFO_03184 | -
quorum signal AI-2 exporter | (2R,4S)-2-methyltetrahydrofuran-2,3,3,4-tetrol [cytosol] -> (2R,4S)-2-methyltetrahydrofuran-2,3,3,4-tetrol [periplasm] | several | - | MCKCALFO_01106 | -
autoinducer-2 ABC transporter | ATP(4-) [cytosol] + H2O [cytosol] + (2R,4S)-2-methyltetrahydrofuran-2,3,3,4-tetrol [periplasm] -> ADP(3-) [cytosol] + hydron [cytosol] + (2R,4S)-2-methyltetrahydrofuran-2,3,3,4-tetrol [cytosol] + phosphate [cytosol] | several | - | GAP | -
cholate transport via proton antiport | Cholate c [cytosol] + hydron [periplasm] -> Cholate c [periplasm] + hydron [cytosol] | several | - | MCKCALFO_02903 | -
4-hydroxybenzoate transport out via antiporter | 4-hydroxybenzoate [cytosol] + hydron [periplasm] -> 4-hydroxybenzoate [periplasm] + hydron [cytosol] | several | - | MCKCALFO_04131 and MCKCALFO_04130 | -
Indole transport via proton symport, irreversible (periplasm) | hydron [periplasm] + 3H-indole [periplasm] -> hydron [cytosol] + 3H-indole [cytosol] | several | - | MCKCALFO_04202 | -
1-O-methyl-Beta-D-glucuronate transport via proton symport (periplasm) | 1-O-methyl-Beta-D-glucuronate [periplasm] + hydron [periplasm] -> 1-O-methyl-Beta-D-glucuronate [cytosol] + hydron [cytosol] | several | - | MCKCALFO_01090 | -
uric acid transporter | hydron [periplasm] + 7H-purine-2,6,8-triol [periplasm] -> hydron [cytosol] + 7H-purine-2,6,8-triol [cytosol] | several | - | MCKCALFO_04585 | -
D-xylose transport in via proton symport (periplasm) | hydron [periplasm] + D-xylopyranose [periplasm] -> hydron [cytosol] + D-xylopyranose [cytosol] | several | - | GAP | -
L-xylulose transport in via proton symport (periplasm) | hydron [periplasm] + L-xylulose [periplasm] -> hydron [cytosol] + L-xylulose [cytosol] | several | - | GAP | -
Cyanate transport via proton symport (periplasm) | cyanate [periplasm] + hydron [periplasm] -> cyanate [cytosol] + hydron [cytosol] | several | - | GAP | -
Fructoselysine transport via proton symport (periplasm) | fructosyllysine(1+) [periplasm] + hydron [periplasm] -> fructosyllysine(1+) [cytosol] + hydron [cytosol] | several | - | GAP | -
psicoselysine transport via proton symport (periplasm) | hydron [periplasm] + psicosyllysine(1+) [periplasm] -> hydron [cytosol] + psicosyllysine(1+) [cytosol] | several | - | GAP | -

Subsystem: Transport, Inner Membrane